# Biosynthesis of amino acids - Wenzhouxiangella marina
KEGG pathway wma01230
Organism: Wenzhouxiangella marina (Prokaryotes > Bacteria > other Gammaproteobacteria > Wenzhouxiangella)
Genes are placed on KEGG's reference pathway by orthology. The organism may not use every step.
Only part of this genome's gene assignments is listed here.
Class: Pathway map

Lysine biosynthesis, succinyl-DAP pathway, aspartate => lysine (module M00016, complete in this genome):
Step 1: L-Aspartate => 4-Phospho-L-aspartate. ATP + L-Aspartate <=> ADP + 4-Phospho-L-aspartate (R00480, EC 2.7.2.4). Catalysed by bifunctional aspartokinase / homoserine dehydrogenase 1: WM2015_2090; bifunctional diaminopimelate decarboxylase / aspartate kinase: WM2015_534.
Step 2: 4-Phospho-L-aspartate => L-Aspartate 4-semialdehyde. L-Aspartate 4-semialdehyde + Orthophosphate + NADP+ <=> 4-Phospho-L-aspartate + NADPH + H+ (R02291, EC 1.2.1.11). Catalysed by aspartate-semialdehyde dehydrogenase: WM2015_2049.
Step 3: L-Aspartate 4-semialdehyde => (2S,4S)-4-Hydroxy-2,3,4,5-tetrahydrodipicolinate. L-Aspartate 4-semialdehyde + Pyruvate <=> (2S,4S)-4-Hydroxy-2,3,4,5-tetrahydrodipicolinate + H2O (R10147, EC 4.3.3.7). Catalysed by 4-hydroxy-tetrahydrodipicolinate synthase: WM2015_912.
Step 4: (2S,4S)-4-Hydroxy-2,3,4,5-tetrahydrodipicolinate => 2,3,4,5-Tetrahydrodipicolinate. 2,3,4,5-Tetrahydrodipicolinate + NAD+ + H2O <=> (2S,4S)-4-Hydroxy-2,3,4,5-tetrahydrodipicolinate + NADH + H+ (R04198, EC 1.17.1.8). Catalysed by 4-hydroxy-tetrahydrodipicolinate reductase: WM2015_1831. Alternatively: 2,3,4,5-Tetrahydrodipicolinate + NADP+ + H2O <=> (2S,4S)-4-Hydroxy-2,3,4,5-tetrahydrodipicolinate + NADPH + H+ (R04199, EC 1.17.1.8). Catalysed by 4-hydroxy-tetrahydrodipicolinate reductase: WM2015_1831.
Step 5: 2,3,4,5-Tetrahydrodipicolinate => N-Succinyl-2-L-amino-6-oxoheptanedioate. Succinyl-CoA + 2,3,4,5-Tetrahydrodipicolinate + H2O <=> CoA + N-Succinyl-2-L-amino-6-oxoheptanedioate (R04365, EC 2.3.1.117). Catalysed by 2,3,4,5-tetrahydropyridine-2,6-dicarboxylate N-succinyltransferase: WM2015_684.
Step 6: N-Succinyl-2-L-amino-6-oxoheptanedioate => N-Succinyl-LL-2,6-diaminoheptanedioate. N-Succinyl-LL-2,6-diaminoheptanedioate + 2-Oxoglutarate <=> N-Succinyl-2-L-amino-6-oxoheptanedioate + L-Glutamate (R04475, EC 2.6.1.17). Catalysed by acetylornithine/N-succinyldiaminopimelate aminotransferase: WM2015_1282.
Step 7: N-Succinyl-LL-2,6-diaminoheptanedioate => LL-2,6-Diaminoheptanedioate. N-Succinyl-LL-2,6-diaminoheptanedioate + H2O <=> Succinate + LL-2,6-Diaminoheptanedioate (R02734, EC 3.5.1.18). Catalysed by succinyl-diaminopimelate desuccinylase: WM2015_2424.
Step 8: LL-2,6-Diaminoheptanedioate <=> meso-2,6-Diaminoheptanedioate (R02735, EC 5.1.1.7). Catalysed by diaminopimelate epimerase: WM2015_1936.
Step 9: meso-2,6-Diaminoheptanedioate => L-Lysine. meso-2,6-Diaminoheptanedioate <=> L-Lysine + CO2 (R00451, EC 4.1.1.20). Catalysed by bifunctional diaminopimelate decarboxylase / aspartate kinase: WM2015_534.

Methionine biosynthesis, aspartate => homoserine => methionine (module M00017, complete in this genome):
Step 1: L-Aspartate => 4-Phospho-L-aspartate. Reaction R00480 (WM2015_2090, WM2015_534), as in step 1 of module M00016.
Step 2: 4-Phospho-L-aspartate => L-Aspartate 4-semialdehyde. Reaction R02291 (WM2015_2049), as in step 2 of module M00016.
Step 3: L-Aspartate 4-semialdehyde => L-Homoserine. L-Homoserine + NAD+ <=> L-Aspartate 4-semialdehyde + NADH + H+ (R01773, EC 1.1.1.3). Catalysed by homoserine dehydrogenase: WM2015_1785; bifunctional aspartokinase / homoserine dehydrogenase 1: WM2015_2090. Alternatively: L-Homoserine + NADP+ <=> L-Aspartate 4-semialdehyde + NADPH + H+ (R01775, EC 1.1.1.3). Catalysed by homoserine dehydrogenase: WM2015_1785; bifunctional aspartokinase / homoserine dehydrogenase 1: WM2015_2090.
Step 4: L-Homoserine => O-Succinyl-L-homoserine. Succinyl-CoA + L-Homoserine <=> CoA + O-Succinyl-L-homoserine (R01777, EC 2.3.1.46). Catalysed by homoserine O-acetyltransferase/O-succinyltransferase: WM2015_1274, WM2015_1787.
Step 5: O-Succinyl-L-homoserine => L-Cystathionine. O-Succinyl-L-homoserine + L-Cysteine <=> L-Cystathionine + Succinate (R03260, EC 2.5.1.48). Catalysed by cystathionine gamma-synthase: WM2015_1786.
Step 6: From the product of step 3: L-Homoserine => O-Phospho-L-homoserine. ATP + L-Homoserine <=> ADP + O-Phospho-L-homoserine (R01771, EC 2.7.1.39). Catalysed by homoserine kinase: WM2015_2091.
Step 7: O-Phospho-L-homoserine => L-Cystathionine. Reaction R13363.
Step 8: L-Cystathionine => L-Homocysteine. L-Cystathionine + H2O <=> L-Homocysteine + Ammonia + Pyruvate (R01286, EC 4.4.1.13). Catalysed by cysteine-S-conjugate beta-lyase: WM2015_25.
Step 9: L-Homocysteine => L-Methionine. 5-Methyltetrahydrofolate + L-Homocysteine <=> Tetrahydrofolate + L-Methionine (R00946, EC 2.1.1.13). Catalysed by 5-methyltetrahydrofolate--homocysteine methyltransferase: WM2015_1949, WM2015_1950.

Histidine biosynthesis, PRPP => histidine (module M00026, complete in this genome):
Step 1: 5-Phospho-alpha-D-ribose 1-diphosphate => 1-(5-Phospho-D-ribosyl)-ATP. 1-(5-Phospho-D-ribosyl)-ATP + Diphosphate <=> ATP + 5-Phospho-alpha-D-ribose 1-diphosphate (R01071, EC 2.4.2.17). Catalysed by ATP phosphoribosyltransferase: WM2015_2989.
Step 2: 1-(5-Phospho-D-ribosyl)-ATP => Phosphoribosyl-AMP. 1-(5-Phospho-D-ribosyl)-ATP + H2O <=> Phosphoribosyl-AMP + Diphosphate (R04035, EC 3.6.1.31). Catalysed by phosphoribosyl-AMP cyclohydrolase / phosphoribosyl-ATP pyrophosphohydrolase: WM2015_2996.
Step 3: Phosphoribosyl-AMP => 5-(5-Phospho-D-ribosylaminoformimino)-1-(5-phosphoribosyl)-imidazole-4-carboxamide. Phosphoribosyl-AMP + H2O <=> 5-(5-Phospho-D-ribosylaminoformimino)-1-(5-phosphoribosyl)-imidazole-4-carboxamide (R04037, EC 3.5.4.19). Catalysed by phosphoribosyl-AMP cyclohydrolase / phosphoribosyl-ATP pyrophosphohydrolase: WM2015_2996.
Step 4: 5-(5-Phospho-D-ribosylaminoformimino)-1-(5-phosphoribosyl)-imidazole-4-carboxamide <=> N-(5'-Phospho-D-1'-ribulosylformimino)-5-amino-1-(5''-phospho-D-ribosyl)-4-imidazolecarboxamide (R04640, EC 5.3.1.16). Catalysed by phosphoribosylformimino-5-aminoimidazole carboxamide ribotide isomerase: WM2015_2994.
Step 5: N-(5'-Phospho-D-1'-ribulosylformimino)-5-amino-1-(5''-phospho-D-ribosyl)-4-imidazolecarboxamide => D-erythro-1-(Imidazol-4-yl)glycerol 3-phosphate. N-(5'-Phospho-D-1'-ribulosylformimino)-5-amino-1-(5''-phospho-D-ribosyl)-4-imidazolecarboxamide + L-Glutamine <=> D-erythro-1-(Imidazol-4-yl)glycerol 3-phosphate + 1-(5'-Phosphoribosyl)-5-amino-4-imidazolecarboxamide + L-Glutamate (R04558, EC 4.3.2.10). Catalysed by imidazole glycerol-phosphate synthase subunit HisF: WM2015_2995; imidazole glycerol-phosphate synthase subunit HisH: WM2015_2993.
Step 6: D-erythro-1-(Imidazol-4-yl)glycerol 3-phosphate => 3-(Imidazol-4-yl)-2-oxopropyl phosphate. D-erythro-1-(Imidazol-4-yl)glycerol 3-phosphate <=> 3-(Imidazol-4-yl)-2-oxopropyl phosphate + H2O (R03457, EC 4.2.1.19). Catalysed by imidazoleglycerol-phosphate dehydratase / histidinol-phosphatase: WM2015_2992.
Step 7: 3-(Imidazol-4-yl)-2-oxopropyl phosphate => L-Histidinol phosphate. L-Histidinol phosphate + 2-Oxoglutarate <=> 3-(Imidazol-4-yl)-2-oxopropyl phosphate + L-Glutamate (R03243, EC 2.6.1.9). Catalysed by histidinol-phosphate aminotransferase: WM2015_1325, WM2015_2991.
Step 8: L-Histidinol phosphate => L-Histidinol. L-Histidinol phosphate + H2O <=> L-Histidinol + Orthophosphate (R03013, EC 3.1.3.15). Catalysed by imidazoleglycerol-phosphate dehydratase / histidinol-phosphatase: WM2015_2992; histidinol-phosphatase: WM2015_565.
Step 9: L-Histidinol => L-Histidinal. L-Histidinol + NAD+ <=> L-Histidinal + NADH + H+ (R03012, EC 1.1.1.23). Catalysed by histidinol dehydrogenase: WM2015_2990.
Step 10: L-Histidinal => L-Histidine. L-Histidinal + H2O + NAD+ <=> L-Histidine + NADH + H+ (R01163, EC 1.1.1.23). Catalysed by histidinol dehydrogenase: WM2015_2990.

Arginine biosynthesis, glutamate => acetylcitrulline => arginine (module M00845, complete in this genome):
Step 1: L-Glutamate => N-Acetyl-L-glutamate. Acetyl-CoA + L-Glutamate <=> CoA + N-Acetyl-L-glutamate (R00259, EC 2.3.1.1). Catalysed by bifunctional N-acetylglutamate synthase/kinase: WM2015_187.
Step 2: N-Acetyl-L-glutamate => N-Acetyl-L-glutamate 5-phosphate. ATP + N-Acetyl-L-glutamate <=> ADP + N-Acetyl-L-glutamate 5-phosphate (R02649, EC 2.7.2.8). Catalysed by bifunctional N-acetylglutamate synthase/kinase: WM2015_187.
Step 3: N-Acetyl-L-glutamate 5-phosphate => N-Acetyl-L-glutamate 5-semialdehyde. N-Acetyl-L-glutamate 5-semialdehyde + Orthophosphate + NADP+ <=> N-Acetyl-L-glutamate 5-phosphate + NADPH + H+ (R03443, EC 1.2.1.38). Catalysed by N-acetyl-gamma-glutamyl-phosphate reductase: WM2015_188.
Step 4: N-Acetyl-L-glutamate 5-semialdehyde => N-Acetylornithine. N-Acetylornithine + 2-Oxoglutarate <=> N-Acetyl-L-glutamate 5-semialdehyde + L-Glutamate (R02283, EC 2.6.1.11). Catalysed by acetylornithine/N-succinyldiaminopimelate aminotransferase: WM2015_1282.
Step 5: N-Acetylornithine + Carbamoyl phosphate => N-Acetyl-L-citrulline. Carbamoyl phosphate + N-Acetylornithine <=> Orthophosphate + N-Acetyl-L-citrulline (R07245, EC 2.1.3.9). Catalysed by N-acetylornithine carbamoyltransferase: WM2015_184.
Step 6: N-Acetyl-L-citrulline => L-Citrulline. N-Acetyl-L-citrulline + H2O <=> Acetate + L-Citrulline (R09107, EC 3.5.1.16). Catalysed by acetylornithine deacetylase: WM2015_186, WM2015_2198.
Step 7: L-Citrulline + L-Aspartate => N-(L-Arginino)succinate. ATP + L-Citrulline + L-Aspartate <=> AMP + Diphosphate + N-(L-Arginino)succinate (R01954, EC 6.3.4.5). Catalysed by argininosuccinate synthase: WM2015_185.
Step 8: N-(L-Arginino)succinate => L-Arginine + Fumarate. N-(L-Arginino)succinate <=> Fumarate + L-Arginine (R01086, EC 4.3.2.1). Catalysed by argininosuccinate lyase: WM2015_189.

Shikimate pathway, phosphoenolpyruvate + erythrose-4P => chorismate (module M00022, complete in this genome):
Step 1: Phosphoenolpyruvate + D-Erythrose 4-phosphate => 2-Dehydro-3-deoxy-D-arabino-heptonate 7-phosphate. Phosphoenolpyruvate + D-Erythrose 4-phosphate + H2O <=> 2-Dehydro-3-deoxy-D-arabino-heptonate 7-phosphate + Orthophosphate (R01826, EC 2.5.1.54). Catalysed by 3-deoxy-7-phosphoheptulonate synthase: WM2015_1978.
Step 2: 2-Dehydro-3-deoxy-D-arabino-heptonate 7-phosphate => 3-Dehydroquinate. 2-Dehydro-3-deoxy-D-arabino-heptonate 7-phosphate <=> 3-Dehydroquinate + Orthophosphate (R03083, EC 4.2.3.4). Catalysed by 3-dehydroquinate synthase: WM2015_292.
Step 3: 3-Dehydroquinate => 3-Dehydroshikimate. 3-Dehydroquinate <=> 3-Dehydroshikimate + H2O (R03084, EC 4.2.1.10). Catalysed by 3-dehydroquinate dehydratase II: WM2015_359.
Step 4: 3-Dehydroshikimate => Shikimate. Shikimate + NADP+ <=> 3-Dehydroshikimate + NADPH + H+ (R02413, EC 1.1.1.25). Catalysed by shikimate dehydrogenase: WM2015_345.
Step 5: Shikimate => Shikimate 3-phosphate. ATP + Shikimate <=> ADP + Shikimate 3-phosphate (R02412, EC 2.7.1.71). Catalysed by shikimate kinase: WM2015_293.
Step 6: Shikimate 3-phosphate => 5-O-(1-Carboxyvinyl)-3-phosphoshikimate. Phosphoenolpyruvate + Shikimate 3-phosphate <=> Orthophosphate + 5-O-(1-Carboxyvinyl)-3-phosphoshikimate (R03460, EC 2.5.1.19). Catalysed by 3-phosphoshikimate 1-carboxyvinyltransferase: WM2015_1326.
Step 7: 5-O-(1-Carboxyvinyl)-3-phosphoshikimate => Chorismate. 5-O-(1-Carboxyvinyl)-3-phosphoshikimate <=> Chorismate + Orthophosphate (R01714, EC 4.2.3.5). Catalysed by chorismate synthase: WM2015_2050.

Tryptophan biosynthesis, chorismate => tryptophan (module M00023, complete in this genome):
Step 1: Chorismate => Anthranilate. Chorismate + Ammonia <=> Anthranilate + Pyruvate + H2O (R00985, EC 4.1.3.27). Catalysed by anthranilate synthase component I: WM2015_653; anthranilate synthase component II: WM2015_654. Alternatively: Chorismate + L-Glutamine <=> Anthranilate + Pyruvate + L-Glutamate (R00986, EC 4.1.3.27). Catalysed by anthranilate synthase component I: WM2015_653; anthranilate synthase component II: WM2015_654.
Step 2: Anthranilate => N-(5-Phospho-D-ribosyl)anthranilate. N-(5-Phospho-D-ribosyl)anthranilate + Diphosphate <=> Anthranilate + 5-Phospho-alpha-D-ribose 1-diphosphate (R01073, EC 2.4.2.18). Catalysed by anthranilate phosphoribosyltransferase: WM2015_655.
Step 3: N-(5-Phospho-D-ribosyl)anthranilate <=> 1-(2-Carboxyphenylamino)-1-deoxy-D-ribulose 5-phosphate (R03509, EC 5.3.1.24). Catalysed by phosphoribosylanthranilate isomerase: WM2015_2046.
Step 4: 1-(2-Carboxyphenylamino)-1-deoxy-D-ribulose 5-phosphate => Indoleglycerol phosphate. 1-(2-Carboxyphenylamino)-1-deoxy-D-ribulose 5-phosphate <=> Indoleglycerol phosphate + CO2 + H2O (R03508, EC 4.1.1.48). Catalysed by indole-3-glycerol phosphate synthase: WM2015_656.
Step 5: Indoleglycerol phosphate => L-Tryptophan. L-Serine + Indoleglycerol phosphate <=> L-Tryptophan + D-Glyceraldehyde 3-phosphate + H2O (R02722, EC 4.2.1.20). Catalysed by tryptophan synthase alpha chain: WM2015_2044; tryptophan synthase beta chain: WM2015_2045.

Glycolysis, core module involving three-carbon compounds (module M00002, complete in this genome):
Step 1: Glycerone phosphate <=> D-Glyceraldehyde 3-phosphate. D-Glyceraldehyde 3-phosphate <=> Glycerone phosphate (R01015, EC 5.3.1.1). Catalysed by triosephosphate isomerase (TIM): WM2015_597.
Step 2: D-Glyceraldehyde 3-phosphate <=> 3-Phospho-D-glyceroyl phosphate. D-Glyceraldehyde 3-phosphate + Orthophosphate + NAD+ <=> 3-Phospho-D-glyceroyl phosphate + NADH + H+ (R01061, EC 1.2.1.12). Catalysed by glyceraldehyde 3-phosphate dehydrogenase (phosphorylating): WM2015_2703.
Step 3: 3-Phospho-D-glyceroyl phosphate <=> 3-Phospho-D-glycerate. ATP + 3-Phospho-D-glycerate <=> ADP + 3-Phospho-D-glyceroyl phosphate (R01512, EC 2.7.2.3). Catalysed by phosphoglycerate kinase: WM2015_2702.
Step 4: 3-Phospho-D-glycerate <=> 2-Phospho-D-glycerate. 2-Phospho-D-glycerate <=> 3-Phospho-D-glycerate (R01518, EC 5.4.2.12). Catalysed by 2,3-bisphosphoglycerate-independent phosphoglycerate mutase: WM2015_1600.
Step 5: 2-Phospho-D-glycerate <=> Phosphoenolpyruvate. 2-Phospho-D-glycerate <=> Phosphoenolpyruvate + H2O (R00658, EC 4.2.1.11). Catalysed by enolase 1/2/3: WM2015_412.
Step 6: Phosphoenolpyruvate => Pyruvate. ATP + Pyruvate <=> ADP + Phosphoenolpyruvate (R00200, EC 2.7.1.40). Catalysed by pyruvate kinase: WM2015_2623.

Citrate cycle, first carbon oxidation, oxaloacetate => 2-oxoglutarate (module M00010, complete in this genome):
Step 1: Oxaloacetate + Acetyl-CoA => Citrate. Citrate + CoA <=> Acetyl-CoA + H2O + Oxaloacetate (R00351, EC 2.3.3.1, 2.3.3.5). Catalysed by citrate synthase: WM2015_263; 2-methylcitrate synthase: WM2015_1765.
Step 2: Citrate => Isocitrate. Citrate <=> cis-Aconitate + H2O (R01325, EC 4.2.1.3). Catalysed by aconitate hydratase: WM2015_1408; aconitate hydratase 2 / 2-methylisocitrate dehydratase: WM2015_1137. Then: Isocitrate <=> cis-Aconitate + H2O (R01900, EC 4.2.1.3). Catalysed by aconitate hydratase: WM2015_1408; aconitate hydratase 2 / 2-methylisocitrate dehydratase: WM2015_1137. Alternatively: Citrate <=> Isocitrate (R01324, EC 4.2.1.3). Catalysed by aconitate hydratase: WM2015_1408; aconitate hydratase 2 / 2-methylisocitrate dehydratase: WM2015_1137.
Step 3: Isocitrate => 2-Oxoglutarate. Isocitrate + NADP+ <=> Oxalosuccinate + NADPH + H+ (R01899, EC 1.1.1.42). Catalysed by isocitrate dehydrogenase: WM2015_1776, WM2015_260. Then: Oxalosuccinate <=> 2-Oxoglutarate + CO2 (R00268, EC 1.1.1.42). Catalysed by isocitrate dehydrogenase: WM2015_1776, WM2015_260. Alternatively: Isocitrate + NADP+ <=> 2-Oxoglutarate + CO2 + NADPH + H+ (R00267, EC 1.1.1.42). Catalysed by isocitrate dehydrogenase: WM2015_1776, WM2015_260. Alternatively: Isocitrate + NAD+ <=> 2-Oxoglutarate + CO2 + NADH + H+ (R00709, EC 1.1.1.41). Catalysed by isocitrate dehydrogenase (NAD+): WM2015_2027.

Proline biosynthesis, glutamate => proline (module M00015, complete in this genome):
Step 1: L-Glutamate => L-Glutamyl 5-phosphate. ATP + L-Glutamate <=> ADP + L-Glutamyl 5-phosphate (R00239, EC 2.7.2.11). Catalysed by glutamate 5-kinase: WM2015_946.
Step 2: L-Glutamyl 5-phosphate => L-Glutamate 5-semialdehyde. L-Glutamate 5-semialdehyde + Orthophosphate + NADP+ <=> L-Glutamyl 5-phosphate + NADPH + H+ (R03313, EC 1.2.1.41). Catalysed by glutamate-5-semialdehyde dehydrogenase: WM2015_960.
Step 3: L-Glutamate 5-semialdehyde => (S)-1-Pyrroline-5-carboxylate. L-Glutamate 5-semialdehyde <=> (S)-1-Pyrroline-5-carboxylate + H2O (R03314). Non-enzymatic.
Step 4: (S)-1-Pyrroline-5-carboxylate => L-Proline. L-Proline + NADP+ <=> (S)-1-Pyrroline-5-carboxylate + NADPH + H+ (R01251, EC 1.5.1.2). Catalysed by pyrroline-5-carboxylate reductase: WM2015_2713.

Cysteine biosynthesis, homocysteine + serine => cysteine (module M00338, complete in this genome):
Step 1: L-Serine + L-Homocysteine => L-Cystathionine. L-Serine + L-Homocysteine <=> L-Cystathionine + H2O (R01290, EC 4.2.1.22). Catalysed by cystathionine beta-synthase: WM2015_2348.
Step 2: L-Cystathionine => L-Cysteine. L-Cystathionine + H2O <=> L-Cysteine + Ammonia + 2-Oxobutanoate (R01001, EC 4.4.1.1). Catalysed by cystathionine gamma-lyase: WM2015_2411.

Pentose phosphate pathway, non-oxidative phase, fructose-6P => ribose-5P (module M00007, partly present):
Step 1: D-Fructose 6-phosphate + D-Glyceraldehyde 3-phosphate <=> D-Erythrose 4-phosphate + D-Xylulose 5-phosphate (R01067, EC 2.2.1.1). Catalysed by transketolase: WM2015_2704.
Step 2: D-Erythrose 4-phosphate + D-Fructose 6-phosphate <=> Sedoheptulose 7-phosphate + D-Glyceraldehyde 3-phosphate. Reaction R08575.
Step 3: Sedoheptulose 7-phosphate + D-Glyceraldehyde 3-phosphate <=> D-Ribose 5-phosphate + D-Xylulose 5-phosphate (R01641, EC 2.2.1.1). Catalysed by transketolase: WM2015_2704.
Step 4: D-Xylulose 5-phosphate <=> D-Ribulose 5-phosphate. D-Ribulose 5-phosphate <=> D-Xylulose 5-phosphate (R01529, EC 5.1.3.1). Catalysed by ribulose-phosphate 3-epimerase: WM2015_651.
Step 5: D-Ribulose 5-phosphate <=> D-Ribose 5-phosphate. D-Ribose 5-phosphate <=> D-Ribulose 5-phosphate (R01056, EC 5.3.1.6). Catalysed by ribose 5-phosphate isomerase A: WM2015_1048.

Tyrosine biosynthesis, chorismate => HPP => tyrosine (module M00025, partly present):
Step 1: Chorismate <=> Prephenate (R01715, EC 5.4.99.5). Catalysed by chorismate mutase / prephenate dehydrogenase: WM2015_1224.
Step 2: Prephenate => 3-(4-Hydroxyphenyl)pyruvate. Prephenate + NAD+ <=> 3-(4-Hydroxyphenyl)pyruvate + CO2 + NADH + H+ (R01728, EC 1.3.1.12). Catalysed by chorismate mutase / prephenate dehydrogenase: WM2015_1224.
Step 3: 3-(4-Hydroxyphenyl)pyruvate => L-Tyrosine. L-Tyrosine + 2-Oxoglutarate <=> 3-(4-Hydroxyphenyl)pyruvate + L-Glutamate (R00734, EC 2.6.1.1, 2.6.1.9). Catalysed by aspartate aminotransferase: WM2015_1966; histidinol-phosphate aminotransferase: WM2015_1325, WM2015_2991.

Serine biosynthesis, glycerate-3P => serine (module M00020, partly present):
Step 1: 3-Phospho-D-glycerate <=> 3-Phosphonooxypyruvate. 3-Phospho-D-glycerate + NAD+ <=> 3-Phosphonooxypyruvate + NADH + H+ (R01513, EC 1.1.1.95). Catalysed by D-3-phosphoglycerate dehydrogenase / 2-oxoglutarate reductase: WM2015_1692.
Step 2: 3-Phosphonooxypyruvate <=> O-Phospho-L-serine. O-Phospho-L-serine + 2-Oxoglutarate <=> 3-Phosphonooxypyruvate + L-Glutamate (R04173, EC 2.6.1.52). Catalysed by phosphoserine aminotransferase: WM2015_1323.
Step 3: O-Phospho-L-serine => L-Serine. Reaction R00582.

Further reactions:
Pyruvate => (S)-2-Acetolactate. (S)-2-Acetolactate + CO2 <=> 2 Pyruvate (R00226, EC 2.2.1.6). Catalysed by acetolactate synthase I/II/III large subunit: WM2015_1346.
3-Methyl-2-oxobutanoic acid <=> L-Valine. L-Valine + 2-Oxoglutarate <=> 3-Methyl-2-oxobutanoic acid + L-Glutamate (R01214, EC 2.6.1.42). Catalysed by branched-chain amino acid aminotransferase: WM2015_91.
2-Oxobutanoate => (S)-2-Aceto-2-hydroxybutanoate. Pyruvate + 2-Oxobutanoate <=> (S)-2-Aceto-2-hydroxybutanoate + CO2 (R08648, EC 2.2.1.6). Catalysed by acetolactate synthase I/II/III large subunit: WM2015_1346.
(S)-3-Methyl-2-oxopentanoic acid <=> L-Isoleucine. L-Isoleucine + 2-Oxoglutarate <=> (S)-3-Methyl-2-oxopentanoic acid + L-Glutamate (R02199, EC 2.6.1.42). Catalysed by branched-chain amino acid aminotransferase: WM2015_91.
L-Threonine => 2-Oxobutanoate. L-Threonine <=> 2-Oxobutanoate + Ammonia (R00996, EC 4.3.1.19). Catalysed by threonine dehydratase: WM2015_2476.
L-Methionine => S-Adenosyl-L-methionine. Orthophosphate + Diphosphate + S-Adenosyl-L-methionine <=> ATP + L-Methionine + H2O (R00177, EC 2.5.1.6). Catalysed by S-adenosylmethionine synthetase: WM2015_388.
N-Acetylornithine => L-Ornithine. N-Acetylornithine + H2O <=> Acetate + L-Ornithine (R00669, EC 3.5.1.16). Catalysed by acetylornithine deacetylase: WM2015_186, WM2015_2198.
O-Phospho-L-homoserine => L-Threonine. O-Phospho-L-homoserine + H2O <=> L-Threonine + Orthophosphate (R01466, EC 4.2.3.1). Catalysed by threonine synthase: WM2015_2100.
D-Fructose 6-phosphate <=> D-Fructose 1,6-bisphosphate. ATP + D-Fructose 6-phosphate <=> ADP + D-Fructose 1,6-bisphosphate (R00756, EC 2.7.1.11). Catalysed by ATP-dependent phosphofructokinase / diphosphate-dependent phosphofructokinase: WM2015_271.
D-Fructose 1,6-bisphosphate <=> D-Glyceraldehyde 3-phosphate. D-Fructose 1,6-bisphosphate <=> Glycerone phosphate + D-Glyceraldehyde 3-phosphate (R01068, EC 4.1.2.13). Catalysed by fructose-bisphosphate aldolase, class I: WM2015_2622.
Phenylpyruvate => L-Phenylalanine. L-Phenylalanine + 2-Oxoglutarate <=> Phenylpyruvate + L-Glutamate (R00694, EC 2.6.1.1, 2.6.1.9). Catalysed by aspartate aminotransferase: WM2015_1966; histidinol-phosphate aminotransferase: WM2015_1325, WM2015_2991.
O-Acetyl-L-serine + Hydrogen sulfide => L-Cysteine. O-Acetyl-L-serine + Hydrogen sulfide <=> L-Cysteine + Acetate (R00897, EC 2.5.1.47). Catalysed by cysteine synthase: WM2015_1731.
D-Ribose 5-phosphate => 5-Phospho-alpha-D-ribose 1-diphosphate. ATP + D-Ribose 5-phosphate <=> AMP + 5-Phospho-alpha-D-ribose 1-diphosphate (R01049, EC 2.7.6.1). Catalysed by ribose-phosphate pyrophosphokinase: WM2015_12, WM2015_1403.
L-Aspartate <=> Oxaloacetate. L-Aspartate + 2-Oxoglutarate <=> Oxaloacetate + L-Glutamate (R00355, EC 2.6.1.1). Catalysed by aspartate aminotransferase: WM2015_1966.
L-Aspartate => L-Asparagine. ATP + L-Aspartate + L-Glutamine + H2O <=> AMP + Diphosphate + L-Asparagine + L-Glutamate (R00578, EC 6.3.5.4). Catalysed by asparagine synthase (glutamine-hydrolysing): WM2015_2382, WM2015_2463.
L-Glutamate => L-Glutamine. ATP + L-Glutamate + Ammonia <=> ADP + Orthophosphate + L-Glutamine (R00253, EC 6.3.1.2). Catalysed by glutamine synthetase: WM2015_2769.
L-Glutamine => L-Glutamate. 2 L-Glutamate + NADP+ <=> L-Glutamine + 2-Oxoglutarate + NADPH + H+ (R00114, EC 1.4.1.13). Catalysed by glutamate synthase (NADPH) large chain: WM2015_1032; glutamate synthase (NADPH) small chain: WM2015_1031.
L-Threonine <=> Glycine. L-Threonine <=> Glycine + Acetaldehyde (R00751, EC 4.1.2.48). Catalysed by threonine aldolase: WM2015_635.
Glycine <=> L-Serine. 5,10-Methylenetetrahydrofolate + Glycine + H2O <=> Tetrahydrofolate + L-Serine (R00945, EC 2.1.2.1). Catalysed by glycine hydroxymethyltransferase: WM2015_2240.
L-Serine => Pyruvate. L-Serine <=> Pyruvate + Ammonia (R00220, EC 4.3.1.17, 4.3.1.19). Catalysed by L-serine dehydratase: WM2015_2809; threonine dehydratase: WM2015_2476.
2-Oxoglutarate <=> L-Glutamate. L-Alanine + 2-Oxoglutarate <=> Pyruvate + L-Glutamate (R00258, EC 2.6.1.2). Catalysed by alanine-synthesizing transaminase: WM2015_963.
(S)-1-Pyrroline-5-carboxylate => L-Proline. L-Proline + NAD+ <=> (S)-1-Pyrroline-5-carboxylate + NADH + H+ (R01248, EC 1.5.1.2). Catalysed by pyrroline-5-carboxylate reductase: WM2015_2713.
O-Phospho-L-serine => L-Cysteine. O-Phospho-L-serine + Hydrogen sulfide <=> L-Cysteine + Orthophosphate (R07274, EC 2.5.1.47). Catalysed by cysteine synthase: WM2015_1731.
L-Phenylalanine => L-Tyrosine. Tetrahydrobiopterin + L-Phenylalanine + Oxygen <=> Dihydrobiopterin + L-Tyrosine + H2O (R01795, EC 1.14.16.1). Catalysed by phenylalanine-4-hydroxylase: WM2015_1768.
L-Histidinol => L-Histidine. L-Histidinol + 2 NAD+ + H2O <=> L-Histidine + 2 NADH + 2 H+ (R01158, EC 1.1.1.23). Catalysed by histidinol dehydrogenase: WM2015_2990.
L-Leucine <=> 4-Methyl-2-oxopentanoate. L-Leucine + 2-Oxoglutarate <=> 4-Methyl-2-oxopentanoate + L-Glutamate (R01090, EC 2.6.1.42). Catalysed by branched-chain amino acid aminotransferase: WM2015_91.

Modules complete in this genome:
Shikimate pathway, phosphoenolpyruvate + erythrose-4P => chorismate (M00022)
Tryptophan biosynthesis, chorismate => tryptophan (M00023)
Histidine biosynthesis, PRPP => histidine (M00026)
Ornithine biosynthesis, glutamate => ornithine (M00028)
Cysteine biosynthesis, homocysteine + serine => cysteine (M00338)
Citrate cycle, first carbon oxidation, oxaloacetate => 2-oxoglutarate (M00010)
Glycolysis, core module involving three-carbon compounds (M00002)
PRPP biosynthesis, ribose-5P => PRPP (M00005)
Proline biosynthesis, glutamate => proline (M00015)
Lysine biosynthesis, succinyl-DAP pathway, aspartate => lysine (M00016)
Methionine biosynthesis, aspartate => homoserine => methionine (M00017)
Threonine biosynthesis, aspartate => homoserine => threonine (M00018)
Arginine biosynthesis, glutamate => acetylcitrulline => arginine (M00845)
